Geraniol degradation in Escherichia coli 042
Subsystem of Escherichia coli 042 (maitevs/proyecto_redes), a genome-scale metabolic model of Escherichia coli 042. It holds 4 reactions and 9 genes.
The model file names no subsystems; reactions are grouped by the subsystem or pathway that their identifiers have in BiGG, VMH, KEGG or MetaCyc, so a group may be only a fragment of its pathway.

- H2O + NAD+ + Trans-citral <-> Geranate + 2 H+ + NADH in the cytosol. Geranial:NAD+ oxidoreductase, encoded by WP_001289165.1 or EC042_RS19695 or WP_000799946.1.
- 3-Hydroxy-5-methylhex-4-enoyl-CoA + NAD+ <-> 5-Methyl-3-oxo-4-hexenoyl-CoA + H+ + NADH in the cytosol. 3-hydroxy-5-methylhex-4-enoyl-CoA:NAD+ oxidoreductase, encoded by EC042_RS22490 or EC042_RS13800.
- Geranyl diphosphate + H2O <-> (3R)-Linalool + Diphosphate in the cytosol. Geranyl-diphosphate diphosphate-lyase [(3R)-linalool-forming], encoded by WP_000424181.1 or EC042_RS05490.
- 3-Hydroxy-3-(4-methylpent-3-en-1-yl)glutaryl-CoA <-> 7-Methyl-3-oxo-6-octenoyl-CoA + Acetate in the cytosol. 3-hydroxy-3-(4-methylpent-3-en-1-yl)glutaryl-CoA acetate-lyase, encoded by EC042_RS18665 or WP_000224714.1.

Genes: WP_001289165.1, EC042_RS19695, WP_000799946.1, EC042_RS22490, EC042_RS13800, WP_000424181.1, EC042_RS05490, EC042_RS18665, WP_000224714.1